Fatty acid oxidation in Clostridium hathewayi 12489931
Subsystem of AGORA 1.03 Clostridium hathewayi 12489931, a genome-scale metabolic model of Clostridium hathewayi 12489931. It holds 3 reactions and 4 genes.

- Acetyl-CoA + ATP + Bicarbonate -> ADP + H+ + Malonyl-CoA + phosphate in the cytosol. Acetyl Coenzyme A Carboxylase (EC 6.4.1.2), encoded by g.32467.CDS.768.
- acyl carrier protein + Malonyl-CoA <-> CoA + Malonyl-[acyl-carrier protein] in the cytosol. Malonyl Coenzyme A-Acp Transacylase (EC 2.3.1.-, 2.3.1.0, 2.3.1.39), encoded by g.32467.CDS.5668.
- acyl carrier protein + Acetyl-CoA <-> Acetyl-ACP + CoA in the cytosol. Acetyl Coenzyme A Acp Transacylase (EC 2.3.1.-, 2.3.1.179, 2.3.1.180), encoded by (g.32467.CDS.5753) and (g.32467.CDS.5203).